De Novo Triacylglycerol Biosynthesis TG(16:0/22:5(4Z,7Z,10Z,13Z,16Z)/22:4(7Z,10Z,13Z,16Z)) (SMP0152067)

Organism: Bos taurus
Category: Metabolite Pathway / Metabolic
Propagated by homology from SMP0018087

Summary:
A triglyceride (TG, triacylglycerol, TAG, or triacylglyceride) is an ester derived from glycerol and three fatty acids. Triglycerides are the main constituents of body fat in humans and other animals, as well as vegetable fat. They are also present in the blood to enable the bidirectional transference of adipose fat and blood glucose from the liver, and are a major component of human skin oils. (Wikipedia) De novo biosynthesis of triglycerides is also known as the phosphatidic acid pathway, and it is mainly associated with the liver and adipose tissue. All membrane-localized enzymes are coloured dark green in the image. First, dihydroxyacetone phosphate (or glycerone phosphate) from glycolysis is used by the cytosolic enzyme glycerol-3-phosphate dehydrogenase [NAD(+)] to synthesize sn-glycerol 3-phosphate. Second, the mitochondrial outer membrane enzyme glycerol-3-phosphate acyltransferase esterifies an acyl-group to the sn-1 position of sn-glycerol 3-phosphate to form 1-acyl-sn-glycerol 3-phosphate (lysophosphatidic acid or LPA). The next three steps are localized to the endoplasmic reticulum membrane. The enzyme 1-acyl-sn-glycerol-3-phosphate acyltransferase converts LPA into phosphatidic acid (1,2-diacyl-sn-glycerol 3-phosphate) by esterifying an acyl-group to the sn-2 position of the glycerol backbone. Next, magnesium-dependent phosphatidate phosphatase catalyzes the conversion of phosphatidic acid into diacylglycerol. Last, the enzyme diacylglycerol O-acyltransferase synthesizes triacylglycerol from diacylglycerol and a fatty acyl-CoA.

Proteins:
Glycerol-3-phosphate dehydrogenase [NAD(+)], cytoplasmic (GPD1, Q5EA88)

Metabolites:
Adrenoyl-CoA; Coenzyme A; DG(16:0/22:5(4Z,7Z,10Z,13Z,16Z)/0:0); Dihydroxyacetone phosphate; Glycerol 3-phosphate; Hydrogen Ion; LysoPA(16:0/0:0); NAD; NADH; Osbondoyl-CoA; PA(16:0/22:5(4Z,7Z,10Z,13Z,16Z)); Phosphate; TG(16:0/22:5(4Z,7Z,10Z,13Z,16Z)/22:4(7Z,10Z,13Z,16Z)); Water

Reactions among these elements:
1. Dihydroxyacetone phosphate + NADH => Glycerol 3-phosphate + NAD; enzyme: Glycerol-3-phosphate dehydrogenase [NAD(+)], cytoplasmic (GPD1)
2. LysoPA(16:0/0:0) + Osbondoyl-CoA => Coenzyme A + PA(16:0/22:5(4Z,7Z,10Z,13Z,16Z)); enzyme: 1-Acyl-sn-glycerol-3-phosphate acyltransferase (AGPAT1)
3. PA(16:0/22:5(4Z,7Z,10Z,13Z,16Z)) + Water => DG(16:0/22:5(4Z,7Z,10Z,13Z,16Z)/0:0) + Phosphate; enzyme: Phosphatidate phosphatase
4. DG(16:0/22:5(4Z,7Z,10Z,13Z,16Z)/0:0) + Adrenoyl-CoA => TG(16:0/22:5(4Z,7Z,10Z,13Z,16Z)/22:4(7Z,10Z,13Z,16Z)) + Coenzyme A; enzyme: Diacylglycerol O-acyltransferase

References:
PMID 16305752, PMID 16276094, PMID 11860120, PMID 19393038, PMID 11827942, PMID 12077321